chitin derivatives degradation in an organism or community that the file does not name
Subsystem of SRR22360824_bin.10 (ParkinsonLab/Chicken_microbiome), a genome-scale metabolic model of an organism or community that the file does not name. It holds 3 reactions and 2 genes.

- H2O + N-Acetyl-D-glucosamine 6-phosphate → Acetate + D-Glucosamine phosphate in the cytosol. N-Acetyl-D-glucosamine-6-phosphate amidohydrolase (EC 3.5.1.25, 3.5.1.80), encoded by k141_206721_3331_2261. KEGG R02059; MetaNetX MNXR95528.
- H2O + N-Acetyl-D-galactosamine 6-phosphate ⇌ Acetate + D-Galactosamine 6-phosphate in the cytosol. N-Acetyl-D-galactosamine 6-phosphate amidohydrolase (EC 3.5.1.25, 3.5.1.80), encoded by k141_206721_3331_2261. KEGG R05168; MetaNetX MNXR109369.
- N-Acetyl-D-glucosamine 6-phosphate ⇌ N-Acetyl-D-glucosamine1-phosphate in the cytosol. N-Acetyl-D-glucosamine 1-phosphate 1,6-phosphomutase (EC 5.4.2.3, 2.7.5.2), encoded by k141_19228_82_774.